Reactions with no subsystem in an organism or community that the file does not name (part 1 of 2)
Subsystem of NbombycisCQ1 (maureencarey/paradigm), a genome-scale metabolic model of an organism or community that the file does not name. It holds 139 reactions and 28 genes.

- Glutaredoxin (oxidized) + 2 Reduced glutathione → Glutaredoxin (reduced) + Oxidized glutathione in the cytosol. Glutaredoxin reductase (EC 1.8.4.2), encoded by NBO_3g0003-t26_1-p1.
- 4-Methyl-2-oxopentanoate + H+ + Lipoamide → S-(3-Methylbutanoyl)-dihydrolipoamide + CO2 in the cytosol. 4-Methyl-2-oxopentanoate:lipoamide oxidoreductase(decarboxylating and acceptor-2-methylpropanoylating) (EC 1.2.4.4), encoded by NBO_32g0044-t26_1-p1.
- Flavodoxin (oxidized) - obsolete + H+ + NADPH → Flavodoxin (reduced) - obsolete + NADP+ in the cytosol. Flavodoxin reductase (NADPH) (EC 1.19.1.1), encoded by NBO_313g0001-t26_1-p1.
- Fused thiol:disulfide interchange protein (oxidized) + Reduced thioredoxin → Fused thiol:disulfide interchange protein (reduced) + Oxidized thioredoxin in the cytosol. DsbD reductase, encoded by NBO_10g0070-t26_1-p1 or NBO_269g0001-t26_1-p1.
- Acetaldehyde + H+ + NADPH → Ethanol + NADP+ in the cytosol. Alcohol dehydrogenase (ethanol, NADP), chloroplast, encoded by NBO_66g0029-t26_1-p1.
- 2 H+ + 11-cis-Retinal → H2O + Rhodopsin in the cytosol. Rhodopsin retinyltransferase (spontaneous), encoded by NBO_6g0120-t26_1-p1.
- 1.6 Photon (451 to 526 nm, blue/green) + Rhodopsin → Bathorhodopsin in the cytosol. Rhodopsin photoisomerase (spontaneous, light-requiring), encoded by NBO_6g0120-t26_1-p1.
- Bathorhodopsin → Lumirhodopsin in the cytosol. Bathorhodopsin isomerase (spontaneous), encoded by NBO_6g0120-t26_1-p1.
- Lumirhodopsin → Metarhodopsin in the cytosol. Lumirhodopsin isomerase (spontaneous), encoded by NBO_6g0120-t26_1-p1.
- H2O + Metarhodopsin → 2 H+ + All-trans-Retinal in the cytosol. Metarhodopsin hydrolase (spontaneous), encoded by NBO_6g0120-t26_1-p1.
- 6 CoA + 6 H2O + 6 NAD+ + NADPH + 6 O2 + Tetradecenoyl-CoA (n-C14:1CoA) → 7 Acetyl-CoA + 6 Hydrogen peroxide + 5 H+ + 6 NADH + NADP+ in the cytosol. Fatty acid oxidation, encoded by NBO_511g0002-t26_1-p1.
- Acetyl-CoA + Glycine → L-2-Amino-3-oxobutanoate + CoA + H+ in the cytosol. Acetyl-CoA:glycine C-acetyltransferase, encoded by NBO_111g0002-t26_1-p1.
- Acetyl-CoA + All-trans-Retinol → CoA + All-trans-Retinyl acetate in the cytosol. Acetyl-CoA:retinol O-acyltransferase, encoded by NBO_3g0019-t26_1-p1.
- 7 CoA + 7 H2O + Hexadecenoyl-CoA (n-C16:1CoA) + 7 NAD+ + 6 O2 → 8 Acetyl-CoA + 6 Hydrogen peroxide + 7 H+ + 7 NADH in the cytosol. Fatty acid oxidation, encoded by NBO_511g0002-t26_1-p1.
- 8 CoA + 8 H2O + 8 NAD+ + NADPH + 8 O2 + Octadecenoyl-CoA (n-C18:1CoA) → 9 Acetyl-CoA + 8 Hydrogen peroxide + 7 H+ + 8 NADH + NADP+ in the cytosol. Fatty acid oxidation, encoded by NBO_511g0002-t26_1-p1.
- 8 CoA + 8 H2O + 8 NAD+ + 7 O2 + Octadecenoyl-CoA (n-C18:1CoA) → 9 Acetyl-CoA + 7 Hydrogen peroxide + 8 H+ + 8 NADH in the cytosol. Fatty acid oxidation, encoded by NBO_511g0002-t26_1-p1.
- 8 CoA + 8 H2O + 8 NAD+ + 2 NADPH + 8 O2 + Octadecynoyl CoA n C182CoA → 9 Acetyl-CoA + 8 Hydrogen peroxide + 6 H+ + 8 NADH + 2 NADP+ in the cytosol. Fatty acid oxidation, encoded by NBO_511g0002-t26_1-p1.
- 8 CoA + 8 H2O + 8 NAD+ + NADPH + 7 O2 + Octadecynoyl CoA n C182CoA → 9 Acetyl-CoA + 7 Hydrogen peroxide + 7 H+ + 8 NADH + NADP+ in the cytosol. Fatty acid oxidation, encoded by NBO_511g0002-t26_1-p1.
- 6 CoA + 6 H2O + 6 NAD+ + 5 O2 + Tetradecenoyl-CoA (n-C14:1CoA) → 7 Acetyl-CoA + 5 Hydrogen peroxide + 6 H+ + 6 NADH in the cytosol. Fatty acid oxidation, encoded by NBO_511g0002-t26_1-p1.
- 8 CoA + 8 H2O + 8 NAD+ + 6 O2 + Octadecynoyl CoA n C182CoA → 9 Acetyl-CoA + 6 Hydrogen peroxide + 8 H+ + 8 NADH in the cytosol. Fatty acid oxidation, encoded by NBO_511g0002-t26_1-p1.
- H2O + 1-(11Z)-octadecenoyl,2-hexadecanoyl-sn-glycerol 3-phosphate → 1,2-Diacyl-sn-glycerol (1-(11Z)-octadecenoyl,2-hexadecanoyl, 18:1(11Z)/16:0) + Phosphate in the cytosol. Phosphatidate phosphatase (18:1(11Z)/16:0), encoded by NBO_80g0029-t26_1-p1.
- 3-Oxooctanoyl-CoA + CoA → Acetyl-CoA + Hexanoyl-CoA (n-C6:0CoA) in the cytosol. Hexanoyl-CoA:acetyl-CoA C-acyltransferase, encoded by NBO_511g0002-t26_1-p1.
- ATP + GDP + H+ → ADP + GTP in the cytosol. ATP:GDP phosphotransferase, mitochondria, encoded by NBO_8g0038-t26_1-p1.
- Heme O C49H56FeN4O5 + NADH + O2 → H2O + Heme A C49H55FeN4O6 + NAD+ in the cytosol. Heme O monooxygenase  mitochondrial, encoded by NBO_16g0010-t26_1-p1.
- 3-Oxodecanoyl-CoA + CoA → Acetyl-CoA + Octanoyl-CoA (n-C8:0CoA) in the cytosol. Acetyl CoA C acetyltransferase  octanoyl CoA   peroxisomal, encoded by NBO_511g0002-t26_1-p1.
- 3 CoA + 3 H2O + 3 NAD+ + 3 O2 + Octanoyl-CoA (n-C8:0CoA) → 4 Acetyl-CoA + 3 Hydrogen peroxide + 3 H+ + 3 NADH in the cytosol. Fatty acid oxidation  octanoyl CoA   peroxisomal, encoded by NBO_511g0002-t26_1-p1.
- Acyl carrier protein + ATP + Octadecenoate (18:1(9Z)) → AMP + H+ + Cis-octadec-9-enoyl-[acyl-carrier protein] ((9Z)-n-C18:1) + Diphosphate in the cytosol. Long-chain-fatty-acid-[acyl-carrier-protein] ligase (18:1(9Z)), encoded by NBO_62gi001-t26_1-p1.
- Beta-D-Fructose 1,6-bisphosphate → Dihydroxyacetone phosphate + Glyceraldehyde 3-phosphate in the cytosol. Fructose-bisphosphate aldolase, flagellar, encoded by NBO_49g0003-t26_1-p1.
- Dihydroxyacetone phosphate + Hydrogen peroxide → Glycerol 3-phosphate + O2 in the cytosol. Glycerol-3-phosphate oxidase, encoded by NBO_84g0004-t26_1-p1.
- Dihydroxyacetone phosphate + D-Erythrose 4-phosphate → Sedoheptulose 1,7-bisphosphate in the cytosol. Sedoheptulose 1,7-bisphosphate D-glyceraldehyde-3-phosphate-lyase, encoded by NBO_49g0003-t26_1-p1.
- Acyl carrier protein + ATP + Tetradecanoate (n-C14:0) → AMP + H+ + Myristoyl-ACP (n-C14:0ACP) + Diphosphate in the cytosol. Long-chain-fatty-acid-[acyl-carrier-protein] ligase (14:0), encoded by NBO_62gi001-t26_1-p1.
- Beta-D-Fructose 1,6-bisphosphate → Dihydroxyacetone phosphate + Glyceraldehyde 3-phosphate in the cytosol. Fructose-bisphosphate aldolase, mitochondria, encoded by NBO_49g0003-t26_1-p1.
- Acyl carrier protein + ATP + Hexadecanoate (n-C16:0) → AMP + H+ + Palmitoyl-ACP (n-C16:0ACP) + Diphosphate in the cytosol. Long-chain-fatty-acid-[acyl-carrier-protein] ligase (16:0), encoded by NBO_62gi001-t26_1-p1.
- Oxidized ferredoxin + 4 NADPH + O2 + Palmitoyl-ACP (n-C16:0ACP) → Reduced ferredoxin + 2 H2O + Cis-hexadec-9-enoyl-[acyl-carrier protein] (n-C16:1) + 4 NADP+ in the cytosol. Acyl-[acyl-carrier-protein] delta9-desaturase ((9Z)-n-C16:1), encoded by NBO_157g0001-t26_1-p1.
- 6 Reduced ferredoxin + Nitrite → 6 Oxidized ferredoxin + 2 H2O + 4 H+ + Ammonium in the cytosol. Ammonia:ferredoxin oxidoreductase, encoded by NBO_157g0001-t26_1-p1.
- Digalactosyldiacylglycerol (1-(9Z,12Z)-octadecadienoyl,2-(7Z,10Z)-hexadecadienoyl, 18:2(9Z,12Z)/16:2(7Z,10Z)) + Oxidized ferredoxin + 4 NADPH + O2 → Digalactosyldiacylglycerol (1-(9Z,12Z)-octadecadienoyl,2-(4Z,7Z,10Z)-hexadecatrienoyl, 18:2(9Z,12Z)/16:3(4Z,7Z,10Z)) + Reduced ferredoxin + 2 H2O + 4 NADP+ in the cytosol. Digalatcosyldiacylglycerol 16-carbon delta4-desaturase (18:2(9Z,12Z)/16:3(4Z,7Z,10Z)), encoded by NBO_157g0001-t26_1-p1.
- Digalactosyldiacylglycerol (1-(9Z,12Z)-octadecadienoyl,2-(4Z,7Z,10Z)-hexadecatrienoyl, 18:2(9Z,12Z)/16:3(4Z,7Z,10Z)) + Oxidized ferredoxin + 4 NADPH + O2 → Digalactosyldiacylglycerol (1-(9Z,12Z,15Z)-octadecatrienoyl,2-(4Z,7Z,10Z)-hexadecatrienoyl, 18:3(9Z,12Z,15Z)/16:3(4Z,7Z,10Z)) + Reduced ferredoxin + 2 H2O + 4 NADP+ in the cytosol. Omega-3 desaturase (18:3(9Z,12Z,15Z)/16:3(4Z,7Z,10Z)) (DGDG), encoded by NBO_157g0001-t26_1-p1.
- Digalactosyldiacylglycerol (1-(9Z,12Z,15Z)-octadecatrienoyl,2-(4Z,7Z,10Z)-hexadecatrienoyl, 18:3(9Z,12Z,15Z)/16:3(4Z,7Z,10Z)) + Oxidized ferredoxin + 4 NADPH + O2 → Digalactosyldiacylglycerol (1-(9Z,12Z,15Z)-octadecatrienoyl,2-(4Z,7Z,10Z,13Z)-hexadecatetraenoyl, 18:3(9Z,12Z,15Z)/16:4(4Z,7Z,10Z,13Z)) + Reduced ferredoxin + 2 H2O + 4 NADP+ in the cytosol. Digalatcosyldiacylglycerol 16-carbon delta4-desaturase (18:3(9Z,12Z,15Z)/16:4(4Z,7Z,10Z,13Z)), encoded by NBO_157g0001-t26_1-p1.
- 2-Oxoglutarate + 2 Reduced ferredoxin + L-Glutamine → 2 Oxidized ferredoxin + 2 L-Glutamate + 2 H+ in the cytosol. Glutamate synthase (ferrodoxin dependent), encoded by NBO_157g0001-t26_1-p1.
- Oxidized ferredoxin + Monogalactosyldiacylglycerol (1-(9Z,12Z)-octadecadienoyl,2-(7Z,10Z)-hexadecadienoyl, 18:2(9Z,12Z)/16:2(7Z,10Z)) + 4 NADPH + O2 → Reduced ferredoxin + 2 H2O + Monogalactosyldiacylglycerol (1-(9Z,12Z)-octadecadienoyl,2-(4Z,7Z,10Z)-hexadecatrienoyl, 18:2(9Z,12Z)/16:3(4Z,7Z,10Z)) + 4 NADP+ in the cytosol. Monogalatcosyldiacylglycerol 16-carbon delta4-desaturase (18:2(9Z,12Z)/16:3(4Z,7Z,10Z)), encoded by NBO_157g0001-t26_1-p1.
- Oxidized ferredoxin + Monogalactosyldiacylglycerol (1-(9Z,12Z)-octadecadienoyl,2-(4Z,7Z,10Z)-hexadecatrienoyl, 18:2(9Z,12Z)/16:3(4Z,7Z,10Z)) + 4 NADPH + O2 → Reduced ferredoxin + 2 H2O + Monogalactosyldiacylglycerol (1-(9Z,12Z)-octadecadienoyl,2-(4Z,7Z,10Z,13Z)-hexadecatetraenoyl, 18:2(9Z,12Z)/16:4(4Z,7Z,10Z,13Z)) + 4 NADP+ in the cytosol. Omega-3 desaturase (18:2(9Z,12Z)/16:4(4Z,7Z,10Z,13Z)), encoded by NBO_157g0001-t26_1-p1.
- Oxidized ferredoxin + Monogalactosyldiacylglycerol (1-(9Z,12Z)-octadecadienoyl,2-(4Z,7Z,10Z,13Z)-hexadecatetraenoyl, 18:2(9Z,12Z)/16:4(4Z,7Z,10Z,13Z)) + 4 NADPH + O2 → Reduced ferredoxin + 2 H2O + Monogalactosyldiacylglycerol (1-(9Z,12Z,15Z)-octadecatrienoyl,2-(4Z,7Z,10Z,13Z)-hexadecatetraenoyl, 18:3(9Z,12Z,15Z)/16:4(4Z,7Z,10Z,13Z)) + 4 NADP+ in the cytosol. Omega-3 desaturase (18:3(9Z,12Z,15Z)/16:4(4Z,7Z,10Z,13Z)) (MGDG), encoded by NBO_157g0001-t26_1-p1.
- Oxidized ferredoxin + Monogalactosyldiacylglycerol (1-(9Z,12Z)-octadecadienoyl,2-(4Z,7Z,10Z)-hexadecatrienoyl, 18:2(9Z,12Z)/16:3(4Z,7Z,10Z)) + 4 NADPH + O2 → Reduced ferredoxin + 2 H2O + Monogalactosyldiacylglycerol (1-(9Z,12Z,15Z)-octadecatrienoyl,2-(4Z,7Z,10Z)-hexadecatrienoyl, 18:3(9Z,12Z,15Z)/16:3(4Z,7Z,10Z)) + 4 NADP+ in the cytosol. Omega-3 desaturase (18:3(9Z,12Z,15Z)/16:3(4Z,7Z,10Z)) (MGDG), encoded by NBO_157g0001-t26_1-p1.
- Oxidized ferredoxin + Monogalactosyldiacylglycerol (1-(9Z,12Z,15Z)-octadecatrienoyl,2-(4Z,7Z,10Z)-hexadecatrienoyl, 18:3(9Z,12Z,15Z)/16:3(4Z,7Z,10Z)) + 4 NADPH + O2 → Reduced ferredoxin + 2 H2O + Monogalactosyldiacylglycerol (1-(9Z,12Z,15Z)-octadecatrienoyl,2-(4Z,7Z,10Z,13Z)-hexadecatetraenoyl, 18:3(9Z,12Z,15Z)/16:4(4Z,7Z,10Z,13Z)) + 4 NADP+ in the cytosol. Monogalatcosyldiacylglycerol 16-carbon delta4-desaturase (18:3(9Z,12Z,15Z)/16:4(4Z,7Z,10Z,13Z)), encoded by NBO_157g0001-t26_1-p1.
- Digalactosyldiacylglycerol (1-(9Z)-octadecenoyl,2-hexadecanoyl, 18:1(9Z)/16:0) + Oxidized ferredoxin + 4 NADPH + O2 → Digalactosyldiacylglycerol (1-(9Z)-octadecenoyl,2-(7Z)-hexadecenoyl, 18:1(9Z)/16:1(7Z)) + Reduced ferredoxin + 2 H2O + 4 NADP+ in the cytosol. Digalatcosyldiacylglycerol palmitate delta7-desaturase (18:1(9Z)/16:1(7Z)), encoded by NBO_157g0001-t26_1-p1.
- Digalactosyldiacylglycerol (1-(9Z)-octadecenoyl,2-(7Z)-hexadecenoyl, 18:1(9Z)/16:1(7Z)) + Oxidized ferredoxin + 4 NADPH + O2 → Digalactosyldiacylglycerol (1-(9Z,12Z)-octadecadienoyl,2-(7Z)-hexadecenoyl, 18:2(9Z,12Z)/16:1(7Z)) + Reduced ferredoxin + 2 H2O + 4 NADP+ in the cytosol. Omega-6 desaturase (18:2(9Z,12Z)/16:1(7Z)) (DGDG), encoded by NBO_157g0001-t26_1-p1.
- Digalactosyldiacylglycerol (1-(9Z,12Z)-octadecadienoyl,2-(7Z)-hexadecenoyl, 18:2(9Z,12Z)/16:1(7Z)) + Oxidized ferredoxin + 4 NADPH + O2 → Digalactosyldiacylglycerol (1-(9Z,12Z)-octadecadienoyl,2-(7Z,10Z)-hexadecadienoyl, 18:2(9Z,12Z)/16:2(7Z,10Z)) + Reduced ferredoxin + 2 H2O + 4 NADP+ in the cytosol. Omega-6 desaturase (18:2(9Z,12Z)/16:2(7Z,10Z)) (DGDG), encoded by NBO_157g0001-t26_1-p1.
- Digalactosyldiacylglycerol (1-(9Z,12Z)-octadecadienoyl,2-(7Z,10Z)-hexadecadienoyl, 18:2(9Z,12Z)/16:2(7Z,10Z)) + Oxidized ferredoxin + 4 NADPH + O2 → Digalactosyldiacylglycerol (1-(9Z,12Z,15Z)-octadecatrienoyl,2-(7Z,10Z)-hexadecadienoyl, 18:3(9Z,12Z,15Z)/16:2(7Z,10Z)) + Reduced ferredoxin + 2 H2O + 4 NADP+ in the cytosol. Omega-3 desaturase (18:3(9Z,12Z,15Z)/16:2(7Z,10Z)) (DGDG), encoded by NBO_157g0001-t26_1-p1.
- Digalactosyldiacylglycerol (1-(9Z,12Z,15Z)-octadecatrienoyl,2-(7Z,10Z)-hexadecadienoyl, 18:3(9Z,12Z,15Z)/16:2(7Z,10Z)) + Oxidized ferredoxin + 4 NADPH + O2 → Digalactosyldiacylglycerol (1-(9Z,12Z,15Z)-octadecatrienoyl,2-(7Z,10Z,13Z)-hexadecatrienoyl, 18:3(9Z,12Z,15Z)/16:3(7Z,10Z,13Z)) + Reduced ferredoxin + 2 H2O + 4 NADP+ in the cytosol. Omega-3 desaturase (18:3(9Z,12Z,15Z)/16:3(7Z,10Z,13Z)) (DGDG), encoded by NBO_157g0001-t26_1-p1.
- Digalactosyldiacylglycerol (1-(9Z,12Z,15Z)-octadecatrienoyl,2-(7Z,10Z,13Z)-hexadecatrienoyl, 18:3(9Z,12Z,15Z)/16:3(7Z,10Z,13Z)) + Oxidized ferredoxin + 4 NADPH + O2 → Digalactosyldiacylglycerol (1-(9Z,12Z,15Z)-octadecatrienoyl,2-(4Z,7Z,10Z,13Z)-hexadecatetraenoyl, 18:3(9Z,12Z,15Z)/16:4(4Z,7Z,10Z,13Z)) + Reduced ferredoxin + 2 H2O + 4 NADP+ in the cytosol. Omega-3 desaturase (18:3(9Z,12Z,15Z)/16:4(4Z,7Z,10Z,13Z)) (DGDG), encoded by NBO_157g0001-t26_1-p1.
- Digalactosyldiacylglycerol (1-(9Z,12Z,15Z)-octadecatrienoyl,2-(7Z,10Z)-hexadecadienoyl, 18:3(9Z,12Z,15Z)/16:2(7Z,10Z)) + Oxidized ferredoxin + 4 NADPH + O2 → Digalactosyldiacylglycerol (1-(9Z,12Z,15Z)-octadecatrienoyl,2-(4Z,7Z,10Z)-hexadecatrienoyl, 18:3(9Z,12Z,15Z)/16:3(4Z,7Z,10Z)) + Reduced ferredoxin + 2 H2O + 4 NADP+ in the cytosol. Digalatcosyldiacylglycerol 16-carbon delta4-desaturase (18:3(9Z,12Z,15Z)/16:3(4Z,7Z,10Z)), encoded by NBO_157g0001-t26_1-p1.
- Digalactosyldiacylglycerol (1-(9Z,12Z)-octadecadienoyl,2-(7Z,10Z)-hexadecadienoyl, 18:2(9Z,12Z)/16:2(7Z,10Z)) + Oxidized ferredoxin + 4 NADPH + O2 → Digalactosyldiacylglycerol (1-(9Z,12Z)-octadecadienoyl,2-(7Z,10Z,13Z)-hexadecatrienoyl, 18:2(9Z,12Z)/16:3(7Z,10Z,13Z)) + Reduced ferredoxin + 2 H2O + 4 NADP+ in the cytosol. Omega-3 desaturase (18:2(9Z,12Z)/16:3(7Z,10Z,13Z)) (DGDG), encoded by NBO_157g0001-t26_1-p1.
- Digalactosyldiacylglycerol (1-(9Z,12Z)-octadecadienoyl,2-(7Z,10Z,13Z)-hexadecatrienoyl, 18:2(9Z,12Z)/16:3(7Z,10Z,13Z)) + Oxidized ferredoxin + 4 NADPH + O2 → Digalactosyldiacylglycerol (1-(9Z,12Z,15Z)-octadecatrienoyl,2-(7Z,10Z,13Z)-hexadecatrienoyl, 18:3(9Z,12Z,15Z)/16:3(7Z,10Z,13Z)) + Reduced ferredoxin + 2 H2O + 4 NADP+ in the cytosol. Omega-3 desaturase (18:3(9Z,12Z,15Z)/16:3(7Z,10Z,13Z)) (DGDG), encoded by NBO_157g0001-t26_1-p1.
- Digalactosyldiacylglycerol (1-(9Z)-octadecenoyl,2-(7Z)-hexadecenoyl, 18:1(9Z)/16:1(7Z)) + Oxidized ferredoxin + 4 NADPH + O2 → Digalactosyldiacylglycerol (1-(9Z)-octadecenoyl,2-(7Z,10Z)-hexadecadienoyl, 18:1(9Z)/16:2(7Z,10Z)) + Reduced ferredoxin + 2 H2O + 4 NADP+ in the cytosol. Omega-6 desaturase (18:1(9Z)/16:2(7Z,10Z)) (DGDG), encoded by NBO_157g0001-t26_1-p1.
- Digalactosyldiacylglycerol (1-(9Z)-octadecenoyl,2-(7Z,10Z)-hexadecadienoyl, 18:1(9Z)/16:2(7Z,10Z)) + Oxidized ferredoxin + 4 NADPH + O2 → Digalactosyldiacylglycerol (1-(9Z)-octadecenoyl,2-(7Z,10Z,13Z)-hexadecatrienoyl, 18:1(9Z)/16:3(7Z,10Z,13Z)) + Reduced ferredoxin + 2 H2O + 4 NADP+ in the cytosol. Omega-3 desaturase (18:1(9Z)/16:3(7Z,10Z,13Z)) (DGDG), encoded by NBO_157g0001-t26_1-p1.
- Digalactosyldiacylglycerol (1-(9Z)-octadecenoyl,2-(7Z,10Z,13Z)-hexadecatrienoyl, 18:1(9Z)/16:3(7Z,10Z,13Z)) + Oxidized ferredoxin + 4 NADPH + O2 → Digalactosyldiacylglycerol (1-(9Z,12Z)-octadecadienoyl,2-(7Z,10Z,13Z)-hexadecatrienoyl, 18:2(9Z,12Z)/16:3(7Z,10Z,13Z)) + Reduced ferredoxin + 2 H2O + 4 NADP+ in the cytosol. Omega-6 desaturase (18:2(9Z,12Z)/16:3(7Z,10Z,13Z)) (DGDG), encoded by NBO_157g0001-t26_1-p1.
- Digalactosyldiacylglycerol (1-(9Z)-octadecenoyl,2-(7Z,10Z)-hexadecadienoyl, 18:1(9Z)/16:2(7Z,10Z)) + Oxidized ferredoxin + 4 NADPH + O2 → Digalactosyldiacylglycerol (1-(9Z)-octadecenoyl,2-(4Z,7Z,10Z)-hexadecatrienoyl, 18:1(9Z)/16:3(4Z,7Z,10Z)) + Reduced ferredoxin + 2 H2O + 4 NADP+ in the cytosol. Digalatcosyldiacylglycerol 16-carbon delta4-desaturase (18:1(9Z)/16:3(4Z,7Z,10Z)), encoded by NBO_157g0001-t26_1-p1.
- Digalactosyldiacylglycerol (1-(9Z)-octadecenoyl,2-(4Z,7Z,10Z)-hexadecatrienoyl, 18:1(9Z)/16:3(4Z,7Z,10Z)) + Oxidized ferredoxin + 4 NADPH + O2 → Digalactosyldiacylglycerol (1-(9Z,12Z)-octadecadienoyl,2-(4Z,7Z,10Z)-hexadecatrienoyl, 18:2(9Z,12Z)/16:3(4Z,7Z,10Z)) + Reduced ferredoxin + 2 H2O + 4 NADP+ in the cytosol. Omega-6 desaturase (18:2(9Z,12Z)/16:3(4Z,7Z,10Z)), encoded by NBO_157g0001-t26_1-p1.
- Digalactosyldiacylglycerol (1-(9Z)-octadecenoyl,2-(7Z,10Z)-hexadecadienoyl, 18:1(9Z)/16:2(7Z,10Z)) + Oxidized ferredoxin + 4 NADPH + O2 → Digalactosyldiacylglycerol (1-(9Z,12Z)-octadecadienoyl,2-(7Z,10Z)-hexadecadienoyl, 18:2(9Z,12Z)/16:2(7Z,10Z)) + Reduced ferredoxin + 2 H2O + 4 NADP+ in the cytosol. Omega-6 desaturase (18:2(9Z,12Z)/16:2(7Z,10Z)) (DGDG), encoded by NBO_157g0001-t26_1-p1.
- Oxidized ferredoxin + Monogalactosyldiacylglycerol (1-(9Z,12Z,15Z)-octadecatrienoyl,2-(7Z,10Z,13Z)-hexadecatrienoyl, 18:3(9Z,12Z,15Z)/16:3(7Z,10Z,13Z)) + 4 NADPH + O2 → Reduced ferredoxin + 2 H2O + Monogalactosyldiacylglycerol (1-(9Z,12Z,15Z)-octadecatrienoyl,2-(4Z,7Z,10Z,13Z)-hexadecatetraenoyl, 18:3(9Z,12Z,15Z)/16:4(4Z,7Z,10Z,13Z)) + 4 NADP+ in the cytosol. Omega-3 desaturase (18:3(9Z,12Z,15Z)/16:4(4Z,7Z,10Z,13Z)) (MGDG), encoded by NBO_157g0001-t26_1-p1.
- Oxidized ferredoxin + Monogalactosyldiacylglycerol (1-(9Z)-octadecenoyl,2-(7Z)-hexadecenoyl, 18:1(9Z)/16:1(7Z)) + 4 NADPH + O2 → Reduced ferredoxin + 2 H2O + Monogalactosyldiacylglycerol (1-(9Z)-octadecenoyl,2-(7Z,10Z)-hexadecadienoyl, 18:1(9Z)/16:2(7Z,10Z)) + 4 NADP+ in the cytosol. Omega-6 desaturase (18:1(9Z)/16:2(7Z,10Z)) (MGDG), encoded by NBO_157g0001-t26_1-p1.
- Oxidized ferredoxin + Monogalactosyldiacylglycerol (1-(9Z)-octadecenoyl,2-(7Z,10Z)-hexadecadienoyl, 18:1(9Z)/16:2(7Z,10Z)) + 4 NADPH + O2 → Reduced ferredoxin + 2 H2O + Monogalactosyldiacylglycerol (1-(9Z,12Z)-octadecadienoyl,2-(7Z,10Z)-hexadecadienoyl, 18:2(9Z,12Z)/16:2(7Z,10Z)) + 4 NADP+ in the cytosol. Omega-6 desaturase (18:2(9Z,12Z)/16:2(7Z,10Z)) (MGDG), encoded by NBO_157g0001-t26_1-p1.
- Oxidized ferredoxin + Monogalactosyldiacylglycerol (1-(9Z,12Z)-octadecadienoyl,2-(7Z,10Z)-hexadecadienoyl, 18:2(9Z,12Z)/16:2(7Z,10Z)) + 4 NADPH + O2 → Reduced ferredoxin + 2 H2O + Monogalactosyldiacylglycerol (1-(9Z,12Z)-octadecadienoyl,2-(7Z,10Z,13Z)-hexadecatrienoyl, 18:2(9Z,12Z)/16:3(7Z,10Z,13Z)) + 4 NADP+ in the cytosol. Omega-3 desaturase (18:2(9Z,12Z)/16:3(7Z,10Z,13Z)) (MGDG), encoded by NBO_157g0001-t26_1-p1.
- Oxidized ferredoxin + Monogalactosyldiacylglycerol (1-(9Z,12Z)-octadecadienoyl,2-(7Z,10Z,13Z)-hexadecatrienoyl, 18:2(9Z,12Z)/16:3(7Z,10Z,13Z)) + 4 NADPH + O2 → Reduced ferredoxin + 2 H2O + Monogalactosyldiacylglycerol (1-(9Z,12Z)-octadecadienoyl,2-(4Z,7Z,10Z,13Z)-hexadecatetraenoyl, 18:2(9Z,12Z)/16:4(4Z,7Z,10Z,13Z)) + 4 NADP+ in the cytosol. Monogalatcosyldiacylglycerol 16-carbon delta4-desaturase (18:2(9Z,12Z)/16:4(4Z,7Z,10Z,13Z)), encoded by NBO_157g0001-t26_1-p1.
- Oxidized ferredoxin + Monogalactosyldiacylglycerol (1-(9Z,12Z)-octadecadienoyl,2-(7Z,10Z,13Z)-hexadecatrienoyl, 18:2(9Z,12Z)/16:3(7Z,10Z,13Z)) + 4 NADPH + O2 → Reduced ferredoxin + 2 H2O + Monogalactosyldiacylglycerol (1-(9Z,12Z,15Z)-octadecatrienoyl,2-(7Z,10Z,13Z)-hexadecatrienoyl, 18:3(9Z,12Z,15Z)/16:3(7Z,10Z,13Z)) + 4 NADP+ in the cytosol. Omega-3 desaturase (18:3(9Z,12Z,15Z)/16:3(7Z,10Z,13Z)) (MGDG), encoded by NBO_157g0001-t26_1-p1.
- Oxidized ferredoxin + Monogalactosyldiacylglycerol (1-(9Z,12Z)-octadecadienoyl,2-(7Z,10Z)-hexadecadienoyl, 18:2(9Z,12Z)/16:2(7Z,10Z)) + 4 NADPH + O2 → Reduced ferredoxin + 2 H2O + Monogalactosyldiacylglycerol (1-(9Z,12Z,15Z)-octadecatrienoyl,2-(7Z,10Z)-hexadecadienoyl, 18:3(9Z,12Z,15Z)/16:2(7Z,10Z)) + 4 NADP+ in the cytosol. Omega-3 desaturase (18:3(9Z,12Z,15Z)/16:2(7Z,10Z)) (MGDG), encoded by NBO_157g0001-t26_1-p1.
- Oxidized ferredoxin + Monogalactosyldiacylglycerol (1-(9Z,12Z,15Z)-octadecatrienoyl,2-(7Z,10Z)-hexadecadienoyl, 18:3(9Z,12Z,15Z)/16:2(7Z,10Z)) + 4 NADPH + O2 → Reduced ferredoxin + 2 H2O + Monogalactosyldiacylglycerol (1-(9Z,12Z,15Z)-octadecatrienoyl,2-(7Z,10Z,13Z)-hexadecatrienoyl, 18:3(9Z,12Z,15Z)/16:3(7Z,10Z,13Z)) + 4 NADP+ in the cytosol. Omega-3 desaturase (18:3(9Z,12Z,15Z)/16:3(7Z,10Z,13Z)) (MGDG), encoded by NBO_157g0001-t26_1-p1.